CoA synthesis in Enterococcus faecalis TX1322
Subsystem of AGORA2 Enterococcus faecalis TX1322, a genome-scale metabolic model of Enterococcus faecalis TX1322, version 2.01. It holds 11 reactions and 12 genes.

1. acyl-carrier protein synthase, EC 2.7.8.7
   apoprotein + CoA => acyl carrier protein + H+ + adenosine 3,5-bismonophosphate(4-)  (cytosol)
   Genes: 525278.3.peg.1695

2. 3-methyl-2-oxobutanoate hydroxymethyltransferase, EC 2.1.2.11
   3-methyl-2-oxobutanoate + H2O + 5,10-Methylenetetrahydrofolate => 2-Dehydropantoate + 5,6,7,8-Tetrahydrofolate  (cytosol)
   Genes: 525278.3.271.peg

3. 2-dehydropantoate 2-reductase, EC 1.1.1.169
   2-Dehydropantoate + H+ + NADPH => NADP+ + (R)-Pantoate  (cytosol)
   Genes: 525278.3.1241.peg or 525278.3.2310.peg or 525278.3.451.peg

4. pantothenate synthase, EC 6.3.2.1
   beta-alanine + ATP + (R)-Pantoate => AMP + H+ + (R)-Pantothenate + Diphosphate  (cytosol)
   Genes: 525278.3.272.peg

5. Pantothenate Kinase, EC 2.7.1.33
   ATP + (R)-Pantothenate => D-4-Phosphopantothenate + ADP + H+  (cytosol)
   Genes: 525278.3.2556_7.peg

6. Phosphopantothenate-Cysteine Ligase, EC 6.3.2.-, 6.3.2.5
   D-4-Phosphopantothenate + ATP + L-cysteine => N-((R)-4-Phosphopantothenoyl)-L-cysteine + AMP + H+ + Diphosphate  (cytosol)
   Genes: 525278.3.peg.1077

7. Phosphopantothenoylcysteine Decarboxylase, EC 4.1.1.36
   N-((R)-4-Phosphopantothenoyl)-L-cysteine + H+ => CO2 + Pantetheine 4-phosphate  (cytosol)
   Genes: 525278.3.1076.peg

8. Phosphopantetheine Adenylyltransferase (Ec 2.7.7.3)
   ATP + H+ + Pantetheine 4-phosphate => Dephospho-CoA + Diphosphate  (cytosol)
   Genes: 525278.3.1235_15.peg

9. Dephospho Coenzyme A Kinase, EC 2.7.1.24
   ATP + Dephospho-CoA => ADP + CoA + H+  (cytosol)
   Genes: 525278.3.1726_12.peg

10. ATP:Pantothenate 4-Phosphotransferase, EC 2.7.1.33
   ATP + pantetheine <=> ADP + H+ + Pantetheine 4-phosphate  (cytosol)
   Genes: 525278.3.2556_7.peg

11. (R)-4-Phosphopantothenate:L-Cysteine Ligase Ec:6.3.2.5
   D-4-Phosphopantothenate + CTP + L-cysteine => N-((R)-4-Phosphopantothenoyl)-L-cysteine + CMP + H+ + Diphosphate  (cytosol)
   Genes: 525278.3.1077.peg

Genes: 525278.3.peg.1695, 525278.3.1726_12.peg, 525278.3.1241.peg, 525278.3.2310.peg, 525278.3.451.peg, 525278.3.271.peg, 525278.3.272.peg, 525278.3.2556_7.peg, 525278.3.1076.peg, 525278.3.peg.1077, 525278.3.1235_15.peg, 525278.3.1077.peg